iRhto1108C (ranaabarghout/kinGEMs): Aminobenzoate degradation
Organism: an organism or community that the file does not name
3 reactions and 6 genes.
The model file names no subsystems; reactions are grouped by the subsystem or pathway that their identifiers have in BiGG, VMH, KEGG or MetaCyc, so a group may be only a fragment of its pathway.

1. 4-nitrophenylphosphatase (NITROPP_c), EC 3.1.3.41
   4-nitrophenyl phosphate + H2O -> 4-nitrophenol + phosphate  (cytoplasm)
   Genes: rt3422 or PHO13 [rt4676]

2. phenol 2-monooxygenase (NADPH) (PHEN2MOXy_c), EC 1.14.13.7
   H+ + NADPH + oxygen + Phenol -> Catechol + H2O + NADP(+)  (cytoplasm)
   Genes: rt4453 or rt4454 or rt4555

3. vanillyl alcohol oxidase (VANLLOX_x), EC 1.1.3.38
   oxygen + vanillyl alcohol -> hydrogen peroxide + vanillin  (peroxisome)
   Genes: rt7726

Genes: rt3422, PHO13, rt4453, rt4454, rt4555, rt7726